Pathway: Fatty acid metabolism - Bacillus pseudomycoides 219298
KEGG pathway bmyc01212
Organism: Bacillus pseudomycoides 219298 (Prokaryotes > Bacteria > Bacilli > Bacillus)
Projected from a reference pathway through KEGG orthologs, so not all of it need apply to this organism.
Class: Pathway map

[Fatty acid biosynthesis, elongation (module M00083, complete in this genome)]
1) Acetyl-[acyl-carrier protein] + Malonyl-[acyl-carrier protein] => Acetoacetyl-[acp]. Acetyl-[acyl-carrier protein] + Malonyl-[acyl-carrier protein] <=> Acetoacetyl-[acp] + CO2 + Acyl-carrier protein (R04355, EC 2.3.1.179). Catalysed by 3-oxoacyl-[acyl-carrier-protein] synthase II: fabF (DJ92_3792), fabF (DJ92_425).
2) Acetoacetyl-[acp] => (3R)-3-Hydroxybutanoyl-[acyl-carrier protein]. (3R)-3-Hydroxybutanoyl-[acyl-carrier protein] + NADP+ <=> Acetoacetyl-[acp] + NADPH + H+ (R04533, EC 1.1.1.100). Catalysed by 3-oxoacyl-[acyl-carrier protein] reductase: DJ92_1711, DJ92_306, DJ92_3717, DJ92_4385, DJ92_4608, DJ92_538, DJ92_828, fabG (DJ92_938).
3) (3R)-3-Hydroxybutanoyl-[acyl-carrier protein] => But-2-enoyl-[acyl-carrier protein]. (3R)-3-Hydroxybutanoyl-[acyl-carrier protein] <=> But-2-enoyl-[acyl-carrier protein] + H2O (R04428, EC 4.2.1.59). Catalysed by 3-hydroxyacyl-[acyl-carrier-protein] dehydratase: fabZ (DJ92_2336), DJ92_5368.
4) But-2-enoyl-[acyl-carrier protein] => Butyryl-[acp]. Butyryl-[acp] + NAD+ <=> But-2-enoyl-[acyl-carrier protein] + NADH + H+ (R04429, EC 1.3.1.9). Catalysed by enoyl-[acyl-carrier protein] reductase I: fabI (DJ92_3821). Alternatively: Butyryl-[acp] + NADP+ <=> But-2-enoyl-[acyl-carrier protein] + NADPH + H+ (R04430, EC 1.3.1.10). Catalysed by enoyl-[acyl-carrier protein] reductase I: fabI.
5) Butyryl-[acp] + Malonyl-[acyl-carrier protein] => 3-Oxohexanoyl-[acp]. Butyryl-[acp] + Malonyl-[acyl-carrier protein] <=> 3-Oxohexanoyl-[acp] + CO2 + Acyl-carrier protein (R04952, EC 2.3.1.179). Catalysed by 3-oxoacyl-[acyl-carrier-protein] synthase II: fabF.
6) 3-Oxohexanoyl-[acp] => (3R)-3-Hydroxyhexanoyl-[acyl-carrier protein]. (3R)-3-Hydroxyhexanoyl-[acyl-carrier protein] + NADP+ <=> 3-Oxohexanoyl-[acp] + NADPH + H+ (R04953, EC 1.1.1.100). Catalysed by 3-oxoacyl-[acyl-carrier protein] reductase: DJ92_1711, DJ92_306, DJ92_3717, DJ92_4385, DJ92_4608, DJ92_538, DJ92_828, fabG.
7) (3R)-3-Hydroxyhexanoyl-[acyl-carrier protein] => trans-Hex-2-enoyl-[acp]. (3R)-3-Hydroxyhexanoyl-[acyl-carrier protein] <=> trans-Hex-2-enoyl-[acp] + H2O (R04954, EC 4.2.1.59). Catalysed by 3-hydroxyacyl-[acyl-carrier-protein] dehydratase: fabZ, DJ92_5368.
8) trans-Hex-2-enoyl-[acp] => Hexanoyl-[acp]. Hexanoyl-[acp] + NAD+ <=> trans-Hex-2-enoyl-[acp] + NADH + H+ (R04955, EC 1.3.1.9). Catalysed by enoyl-[acyl-carrier protein] reductase I: fabI. Alternatively: Hexanoyl-[acp] + NADP+ <=> trans-Hex-2-enoyl-[acp] + NADPH + H+ (R04956, EC 1.3.1.10). Catalysed by enoyl-[acyl-carrier protein] reductase I: fabI.
9) Hexanoyl-[acp] + Malonyl-[acyl-carrier protein] => 3-Oxooctanoyl-[acp]. Hexanoyl-[acp] + Malonyl-[acyl-carrier protein] <=> 3-Oxooctanoyl-[acp] + CO2 + Acyl-carrier protein (R04957, EC 2.3.1.179). Catalysed by 3-oxoacyl-[acyl-carrier-protein] synthase II: fabF.
10) 3-Oxooctanoyl-[acp] => (3R)-3-Hydroxyoctanoyl-[acyl-carrier protein]. (3R)-3-Hydroxyoctanoyl-[acyl-carrier protein] + NADP+ <=> 3-Oxooctanoyl-[acp] + NADPH + H+ (R04536, EC 1.1.1.100). Catalysed by 3-oxoacyl-[acyl-carrier protein] reductase: DJ92_1711, DJ92_306, DJ92_3717, DJ92_4385, DJ92_4608, DJ92_538, DJ92_828, fabG.
11) (3R)-3-Hydroxyoctanoyl-[acyl-carrier protein] => trans-Oct-2-enoyl-[acp]. (3R)-3-Hydroxyoctanoyl-[acyl-carrier protein] <=> trans-Oct-2-enoyl-[acp] + H2O (R04537, EC 4.2.1.59). Catalysed by 3-hydroxyacyl-[acyl-carrier-protein] dehydratase: fabZ, DJ92_5368.
12) trans-Oct-2-enoyl-[acp] => Octanoyl-[acp]. Octanoyl-[acp] + NAD+ <=> trans-Oct-2-enoyl-[acp] + NADH + H+ (R04958, EC 1.3.1.9). Catalysed by enoyl-[acyl-carrier protein] reductase I: fabI. Alternatively: Octanoyl-[acp] + NADP+ <=> trans-Oct-2-enoyl-[acp] + NADPH + H+ (R04959, EC 1.3.1.10). Catalysed by enoyl-[acyl-carrier protein] reductase I: fabI.
13) Octanoyl-[acp] + Malonyl-[acyl-carrier protein] => 3-Oxodecanoyl-[acp]. Octanoyl-[acp] + Malonyl-[acyl-carrier protein] <=> 3-Oxodecanoyl-[acp] + CO2 + Acyl-carrier protein (R04960, EC 2.3.1.179). Catalysed by 3-oxoacyl-[acyl-carrier-protein] synthase II: fabF.
14) 3-Oxodecanoyl-[acp] => (3R)-3-Hydroxydecanoyl-[acyl-carrier protein]. (3R)-3-Hydroxydecanoyl-[acyl-carrier protein] + NADP+ <=> 3-Oxodecanoyl-[acp] + NADPH (R04534, EC 1.1.1.100). Catalysed by 3-oxoacyl-[acyl-carrier protein] reductase: DJ92_1711, DJ92_306, DJ92_3717, DJ92_4385, DJ92_4608, DJ92_538, DJ92_828, fabG.
15) (3R)-3-Hydroxydecanoyl-[acyl-carrier protein] => trans-Dec-2-enoyl-[acp]. (3R)-3-Hydroxydecanoyl-[acyl-carrier protein] <=> trans-Dec-2-enoyl-[acp] + H2O (R04535, EC 4.2.1.59). Catalysed by 3-hydroxyacyl-[acyl-carrier-protein] dehydratase: fabZ, DJ92_5368.
16) trans-Dec-2-enoyl-[acp] => Decanoyl-[acp]. Decanoyl-[acp] + NAD+ <=> trans-Dec-2-enoyl-[acp] + NADH + H+ (R04961, EC 1.3.1.9). Catalysed by enoyl-[acyl-carrier protein] reductase I: fabI. Alternatively: Decanoyl-[acp] + NADP+ <=> trans-Dec-2-enoyl-[acp] + NADPH + H+ (R04962, EC 1.3.1.10). Catalysed by enoyl-[acyl-carrier protein] reductase I: fabI.
17) Decanoyl-[acp] + Malonyl-[acyl-carrier protein] => 3-Oxododecanoyl-[acp]. Decanoyl-[acp] + Malonyl-[acyl-carrier protein] <=> 3-Oxododecanoyl-[acp] + CO2 + Acyl-carrier protein (R04963, EC 2.3.1.179). Catalysed by 3-oxoacyl-[acyl-carrier-protein] synthase II: fabF.
18) 3-Oxododecanoyl-[acp] => (3R)-3-Hydroxydodecanoyl-[acyl-carrier protein]. (3R)-3-Hydroxydodecanoyl-[acyl-carrier protein] + NADP+ <=> 3-Oxododecanoyl-[acp] + NADPH + H+ (R04964, EC 1.1.1.100). Catalysed by 3-oxoacyl-[acyl-carrier protein] reductase: DJ92_1711, DJ92_306, DJ92_3717, DJ92_4385, DJ92_4608, DJ92_538, DJ92_828, fabG.
19) (3R)-3-Hydroxydodecanoyl-[acyl-carrier protein] => trans-Dodec-2-enoyl-[acp]. (3R)-3-Hydroxydodecanoyl-[acyl-carrier protein] <=> trans-Dodec-2-enoyl-[acp] + H2O (R04965, EC 4.2.1.59). Catalysed by 3-hydroxyacyl-[acyl-carrier-protein] dehydratase: fabZ, DJ92_5368.
20) trans-Dodec-2-enoyl-[acp] => Dodecanoyl-[acyl-carrier protein]. Dodecanoyl-[acyl-carrier protein] + NAD+ <=> trans-Dodec-2-enoyl-[acp] + NADH + H+ (R04724, EC 1.3.1.9). Catalysed by enoyl-[acyl-carrier protein] reductase I: fabI. Alternatively: Dodecanoyl-[acyl-carrier protein] + NADP+ <=> trans-Dodec-2-enoyl-[acp] + NADPH + H+ (R04725, EC 1.3.1.10). Catalysed by enoyl-[acyl-carrier protein] reductase I: fabI.
21) Dodecanoyl-[acyl-carrier protein] + Malonyl-[acyl-carrier protein] => 3-Oxotetradecanoyl-[acp]. Dodecanoyl-[acyl-carrier protein] + Malonyl-[acyl-carrier protein] <=> 3-Oxotetradecanoyl-[acp] + CO2 + Acyl-carrier protein (R04726, EC 2.3.1.179). Catalysed by 3-oxoacyl-[acyl-carrier-protein] synthase II: fabF.
22) 3-Oxotetradecanoyl-[acp] => (3R)-3-Hydroxytetradecanoyl-[acyl-carrier protein]. (3R)-3-Hydroxytetradecanoyl-[acyl-carrier protein] + NADP+ <=> 3-Oxotetradecanoyl-[acp] + NADPH + H+ (R04566, EC 1.1.1.100). Catalysed by 3-oxoacyl-[acyl-carrier protein] reductase: DJ92_1711, DJ92_306, DJ92_3717, DJ92_4385, DJ92_4608, DJ92_538, DJ92_828, fabG.
23) (3R)-3-Hydroxytetradecanoyl-[acyl-carrier protein] => trans-Tetradec-2-enoyl-[acp]. (3R)-3-Hydroxytetradecanoyl-[acyl-carrier protein] <=> trans-Tetradec-2-enoyl-[acp] + H2O (R04568, EC 4.2.1.59). Catalysed by 3-hydroxyacyl-[acyl-carrier-protein] dehydratase: fabZ, DJ92_5368.
24) trans-Tetradec-2-enoyl-[acp] => Tetradecanoyl-[acp]. Tetradecanoyl-[acp] + NAD+ <=> trans-Tetradec-2-enoyl-[acp] + NADH + H+ (R04966, EC 1.3.1.9). Catalysed by enoyl-[acyl-carrier protein] reductase I: fabI. Alternatively: Tetradecanoyl-[acp] + NADP+ <=> trans-Tetradec-2-enoyl-[acp] + NADPH + H+ (R04967, EC 1.3.1.10). Catalysed by enoyl-[acyl-carrier protein] reductase I: fabI.
25) Tetradecanoyl-[acp] + Malonyl-[acyl-carrier protein] => 3-Oxohexadecanoyl-[acp]. Tetradecanoyl-[acp] + Malonyl-[acyl-carrier protein] <=> 3-Oxohexadecanoyl-[acp] + CO2 + Acyl-carrier protein (R04968, EC 2.3.1.179). Catalysed by 3-oxoacyl-[acyl-carrier-protein] synthase II: fabF.
26) 3-Oxohexadecanoyl-[acp] => (3R)-3-Hydroxypalmitoyl-[acyl-carrier protein]. (3R)-3-Hydroxypalmitoyl-[acyl-carrier protein] + NADP+ <=> 3-Oxohexadecanoyl-[acp] + NADPH + H+ (R04543, EC 1.1.1.100). Catalysed by 3-oxoacyl-[acyl-carrier protein] reductase: DJ92_1711, DJ92_306, DJ92_3717, DJ92_4385, DJ92_4608, DJ92_538, DJ92_828, fabG.
27) (3R)-3-Hydroxypalmitoyl-[acyl-carrier protein] => trans-Hexadec-2-enoyl-[acp]. (3R)-3-Hydroxypalmitoyl-[acyl-carrier protein] <=> trans-Hexadec-2-enoyl-[acp] + H2O (R04544, EC 4.2.1.59). Catalysed by 3-hydroxyacyl-[acyl-carrier-protein] dehydratase: fabZ, DJ92_5368.
28) trans-Hexadec-2-enoyl-[acp] => Hexadecanoyl-[acp]. Hexadecanoyl-[acp] + NAD+ <=> trans-Hexadec-2-enoyl-[acp] + NADH + H+ (R04969, EC 1.3.1.9). Catalysed by enoyl-[acyl-carrier protein] reductase I: fabI. Alternatively: Hexadecanoyl-[acp] + NADP+ <=> trans-Hexadec-2-enoyl-[acp] + NADPH + H+ (R04970, EC 1.3.1.10). Catalysed by enoyl-[acyl-carrier protein] reductase I: fabI.

[beta-Oxidation (module M00087, complete in this genome)]
1) Palmitoyl-CoA => trans-Hexadec-2-enoyl-CoA. Palmitoyl-CoA + FAD <=> trans-Hexadec-2-enoyl-CoA + FADH2 (R01279, EC 1.3.8.7). Catalysed by acyl-CoA dehydrogenase: DJ92_1789.
2) trans-Hexadec-2-enoyl-CoA <=> (S)-3-Hydroxyhexadecanoyl-CoA. (S)-3-Hydroxyhexadecanoyl-CoA <=> trans-Hexadec-2-enoyl-CoA + H2O (R04738, EC 4.2.1.17). Catalysed by enoyl-CoA hydratase: DJ92_1617.
3) (S)-3-Hydroxyhexadecanoyl-CoA <=> 3-Oxopalmitoyl-CoA. (S)-3-Hydroxyhexadecanoyl-CoA + NAD+ <=> 3-Oxopalmitoyl-CoA + NADH + H+ (R04737, EC 1.1.1.35). Catalysed by 3-hydroxyacyl-CoA dehydrogenase: DJ92_2102.
4) 3-Oxopalmitoyl-CoA <=> Tetradecanoyl-CoA + Acetyl-CoA. Tetradecanoyl-CoA + Acetyl-CoA <=> CoA + 3-Oxopalmitoyl-CoA (R03991, EC 2.3.1.16). Catalysed by acetyl-CoA acyltransferase: DJ92_1786, DJ92_2101.
5) Tetradecanoyl-CoA => trans-Tetradec-2-enoyl-CoA. Tetradecanoyl-CoA + FAD <=> trans-Tetradec-2-enoyl-CoA + FADH2 (R03990, EC 1.3.8.7). Catalysed by acyl-CoA dehydrogenase: DJ92_1789.
6) trans-Tetradec-2-enoyl-CoA <=> (S)-3-Hydroxytetradecanoyl-CoA. (S)-3-Hydroxytetradecanoyl-CoA <=> trans-Tetradec-2-enoyl-CoA + H2O (R04740, EC 4.2.1.17). Catalysed by enoyl-CoA hydratase: DJ92_1617.
7) (S)-3-Hydroxytetradecanoyl-CoA <=> 3-Oxotetradecanoyl-CoA. (S)-3-Hydroxytetradecanoyl-CoA + NAD+ <=> 3-Oxotetradecanoyl-CoA + NADH (R04739, EC 1.1.1.35). Catalysed by 3-hydroxyacyl-CoA dehydrogenase: DJ92_2102.
8) 3-Oxotetradecanoyl-CoA <=> Lauroyl-CoA + Acetyl-CoA. Lauroyl-CoA + Acetyl-CoA <=> CoA + 3-Oxotetradecanoyl-CoA (R03858, EC 2.3.1.16). Catalysed by acetyl-CoA acyltransferase: DJ92_1786, DJ92_2101.
9) Lauroyl-CoA => 2-trans-Dodecenoyl-CoA. Lauroyl-CoA + FAD <=> 2-trans-Dodecenoyl-CoA + FADH2 (R03857, EC 1.3.8.7). Catalysed by acyl-CoA dehydrogenase: DJ92_1789.
10) 2-trans-Dodecenoyl-CoA <=> (S)-3-Hydroxydodecanoyl-CoA. (S)-3-Hydroxydodecanoyl-CoA <=> 2-trans-Dodecenoyl-CoA + H2O (R04170, EC 4.2.1.17). Catalysed by enoyl-CoA hydratase: DJ92_1617.
11) (S)-3-Hydroxydodecanoyl-CoA <=> 3-Oxododecanoyl-CoA. (S)-3-Hydroxydodecanoyl-CoA + NAD+ <=> 3-Oxododecanoyl-CoA + NADH + H+ (R04741, EC 1.1.1.35). Catalysed by 3-hydroxyacyl-CoA dehydrogenase: DJ92_2102.
12) 3-Oxododecanoyl-CoA <=> Decanoyl-CoA + Acetyl-CoA. Decanoyl-CoA + Acetyl-CoA <=> CoA + 3-Oxododecanoyl-CoA (R04742, EC 2.3.1.16). Catalysed by acetyl-CoA acyltransferase: DJ92_1786, DJ92_2101.
13) Decanoyl-CoA => trans-Dec-2-enoyl-CoA. Decanoyl-CoA + FAD <=> trans-Dec-2-enoyl-CoA + FADH2 (R04754, EC 1.3.8.7). Catalysed by acyl-CoA dehydrogenase: DJ92_1789.
14) trans-Dec-2-enoyl-CoA <=> (S)-Hydroxydecanoyl-CoA. (S)-Hydroxydecanoyl-CoA <=> trans-Dec-2-enoyl-CoA + H2O (R04744, EC 4.2.1.17). Catalysed by enoyl-CoA hydratase: DJ92_1617.
15) (S)-Hydroxydecanoyl-CoA <=> 3-Oxodecanoyl-CoA. (S)-Hydroxydecanoyl-CoA + NAD+ <=> 3-Oxodecanoyl-CoA + NADH + H+ (R04743, EC 1.1.1.35). Catalysed by 3-hydroxyacyl-CoA dehydrogenase: DJ92_2102.
16) 3-Oxodecanoyl-CoA <=> Octanoyl-CoA + Acetyl-CoA. Octanoyl-CoA + Acetyl-CoA <=> CoA + 3-Oxodecanoyl-CoA (R03778, EC 2.3.1.16). Catalysed by acetyl-CoA acyltransferase: DJ92_1786, DJ92_2101.
17) Octanoyl-CoA => trans-Oct-2-enoyl-CoA. Octanoyl-CoA + FAD <=> trans-Oct-2-enoyl-CoA + FADH2 (R03777, EC 1.3.8.7). Catalysed by acyl-CoA dehydrogenase: DJ92_1789.
18) trans-Oct-2-enoyl-CoA <=> (S)-3-Hydroxyoctanoyl-CoA. (S)-3-Hydroxyoctanoyl-CoA <=> trans-Oct-2-enoyl-CoA + H2O (R04746, EC 4.2.1.17). Catalysed by enoyl-CoA hydratase: DJ92_1617.
19) (S)-3-Hydroxyoctanoyl-CoA <=> 3-Oxooctanoyl-CoA. (S)-3-Hydroxyoctanoyl-CoA + NAD+ <=> 3-Oxooctanoyl-CoA + NADH + H+ (R04745, EC 1.1.1.35). Catalysed by 3-hydroxyacyl-CoA dehydrogenase: DJ92_2102.
20) 3-Oxooctanoyl-CoA <=> Hexanoyl-CoA + Acetyl-CoA. Hexanoyl-CoA + Acetyl-CoA <=> CoA + 3-Oxooctanoyl-CoA (R04747, EC 2.3.1.16). Catalysed by acetyl-CoA acyltransferase: DJ92_1786, DJ92_2101.
21) Hexanoyl-CoA => trans-Hex-2-enoyl-CoA. Hexanoyl-CoA + FAD <=> trans-Hex-2-enoyl-CoA + FADH2 (R04751, EC 1.3.8.1, 1.3.8.7). Catalysed by butyryl-CoA dehydrogenase: DJ92_2435; acyl-CoA dehydrogenase: DJ92_1789.
22) trans-Hex-2-enoyl-CoA <=> (S)-Hydroxyhexanoyl-CoA. Reaction R04749. No gene is listed for this step.
23) (S)-Hydroxyhexanoyl-CoA <=> 3-Oxohexanoyl-CoA. (S)-Hydroxyhexanoyl-CoA + NAD+ <=> 3-Oxohexanoyl-CoA + NADH + H+ (R04748, EC 1.1.1.35). Catalysed by 3-hydroxyacyl-CoA dehydrogenase: DJ92_2102.
24) 3-Oxohexanoyl-CoA <=> Butanoyl-CoA + Acetyl-CoA. Acetyl-CoA + Butanoyl-CoA <=> CoA + 3-Oxohexanoyl-CoA (R01177, EC 2.3.1.16, 2.3.1.9). Catalysed by acetyl-CoA C-acetyltransferase: thlA (DJ92_1119), DJ92_2438; acetyl-CoA acyltransferase: DJ92_1786, DJ92_2101.
25) Butanoyl-CoA <=> Crotonoyl-CoA. Butanoyl-CoA + FAD <=> FADH2 + Crotonoyl-CoA (R01175, EC 1.3.8.1, 1.3.8.7). Catalysed by butyryl-CoA dehydrogenase: DJ92_2435; acyl-CoA dehydrogenase: DJ92_1789.
26) Crotonoyl-CoA <=> (S)-3-Hydroxybutanoyl-CoA. (S)-3-Hydroxybutanoyl-CoA <=> Crotonoyl-CoA + H2O (R03026, EC 4.2.1.17). Catalysed by enoyl-CoA hydratase: DJ92_1617.
27) (S)-3-Hydroxybutanoyl-CoA <=> Acetoacetyl-CoA. (S)-3-Hydroxybutanoyl-CoA + NAD+ <=> Acetoacetyl-CoA + NADH + H+ (R01975, EC 1.1.1.35). Catalysed by 3-hydroxyacyl-CoA dehydrogenase: DJ92_2102.
28) Acetoacetyl-CoA <=> Acetyl-CoA. 2 Acetyl-CoA <=> CoA + Acetoacetyl-CoA (R00238, EC 2.3.1.16, 2.3.1.9). Catalysed by acetyl-CoA C-acetyltransferase: thlA, DJ92_2438; acetyl-CoA acyltransferase: DJ92_1786, DJ92_2101.

[Fatty acid biosynthesis, initiation (module M00082, complete in this genome)]
1) Acetyl-CoA => Malonyl-CoA. ATP + Acetyl-CoA + HCO3- <=> ADP + Orthophosphate + Malonyl-CoA (R00742, EC 6.4.1.2). Catalysed by acetyl-CoA carboxylase, biotin carboxylase subunit: accC (DJ92_1285), DJ92_5088; acetyl-CoA carboxylase carboxyl transferase subunit alpha: accA (DJ92_1686); acetyl-CoA carboxylase carboxyl transferase subunit beta: accD (DJ92_1687); acetyl-CoA carboxylase biotin carboxyl carrier protein: accB (DJ92_1286), yngHB (DJ92_5089).
2) Malonyl-CoA => Malonyl-[acyl-carrier protein]. Malonyl-CoA + Acyl-carrier protein <=> CoA + Malonyl-[acyl-carrier protein] (R01626, EC 2.3.1.39). Catalysed by [acyl-carrier-protein] S-malonyltransferase: fabD (DJ92_939).
3) From the substrate of step 1: Acetyl-CoA => Acetyl-[acyl-carrier protein]. Reaction R01624. No gene is listed for this step.
4) Acetyl-[acyl-carrier protein] + Malonyl-[acyl-carrier protein] => Acetoacetyl-[acp]. Reaction R04355 (fabF), as in step 1 of module M00083.
Alternative to steps 3-4: Acetyl-CoA + Malonyl-[acyl-carrier protein] => Acetoacetyl-[acp]. Acetyl-CoA + Malonyl-[acyl-carrier protein] <=> Acetoacetyl-[acp] + CoA + CO2 (R10707, EC 2.3.1.180). Catalysed by 3-oxoacyl-[acyl-carrier-protein] synthase III: DJ92_3171, fabH (DJ92_369), fabH (DJ92_3791), fabH (DJ92_5514).

[Further reactions]
Hexadecanoic acid => Palmitoyl-CoA. ATP + Hexadecanoic acid + CoA <=> AMP + Palmitoyl-CoA + Diphosphate (R01280, EC 6.2.1.3). Catalysed by long-chain-fatty-acid---CoA ligase: DJ92_1619, DJ92_3729, DJ92_5042.
Hexadecanoyl-[acp] => 3-Oxostearoyl-[acp]. Hexadecanoyl-[acp] + Malonyl-[acyl-carrier protein] <=> 3-Oxostearoyl-[acp] + Acyl-carrier protein + CO2 (R07762, EC 2.3.1.179). Catalysed by 3-oxoacyl-[acyl-carrier-protein] synthase II: fabF.
3-Oxostearoyl-[acp] => (3R)-3-Hydroxyoctadecanoyl-[acyl-carrier protein]. 3-Oxostearoyl-[acp] + NADPH + H+ <=> (3R)-3-Hydroxyoctadecanoyl-[acyl-carrier protein] + NADP+ (R07763, EC 1.1.1.100). Catalysed by 3-oxoacyl-[acyl-carrier protein] reductase: DJ92_1711, DJ92_306, DJ92_3717, DJ92_4385, DJ92_4608, DJ92_538, DJ92_828, fabG.
(3R)-3-Hydroxyoctadecanoyl-[acyl-carrier protein] => (2E)-Octadecenoyl-[acp]. (3R)-3-Hydroxyoctadecanoyl-[acyl-carrier protein] <=> (2E)-Octadecenoyl-[acp] + H2O (R07764, EC 2.3.1.-, 4.2.1.-). Catalysed by 3-hydroxyacyl-[acyl-carrier-protein] dehydratase: fabZ, DJ92_5368.
(2E)-Octadecenoyl-[acp] => Octadecanoyl-[acyl-carrier protein]. (2E)-Octadecenoyl-[acp] + NADH + H+ <=> Octadecanoyl-[acyl-carrier protein] + NAD+ (R07765, EC 1.3.1.9). Catalysed by enoyl-[acyl-carrier protein] reductase I: fabI.

[Modules complete in this genome]
beta-Oxidation, acyl-CoA synthesis (M00086)
Fatty acid biosynthesis, initiation (M00082)
Fatty acid biosynthesis, elongation (M00083)
beta-Oxidation (M00087)

[Related pathways]
Citrate cycle (TCA cycle)
